07_mko_biomass_model (xinlia/BuildGEM): Membrane Lipid Metabolism
Organism: Methylomonas koyamae
4 reactions.
The model file names no subsystems; reactions are grouped by the subsystem or pathway that their identifiers have in BiGG, VMH, KEGG or MetaCyc, so a group may be only a fragment of its pathway.

1. Acetyl-CoA carboxylase, EC 6.4.1.2
   Acetyl-CoA + ATP + Bicarbonate -> Malonyl CoA + ADP + H+ + Phosphate  (cytosol)

2. Malonyl-CoA-ACP transacylase, EC 2.3.1.-, 2.3.1.0, 2.3.1.39, 2.3.1.85, 2.3.1.86
   Acyl carrier protein + Malonyl CoA -> Malonyl-[acyl-carrier protein] + CoA  (cytosol)

3. Beta-ketoacyl-ACP synthase, EC 2.3.1.-, 2.3.1.179, 2.3.1.180, 2.3.1.41, 2.3.1.85, 2.3.1.86
   Acetyl-ACP + H+ + Malonyl-[acyl-carrier protein] -> Acetoacetyl-ACP + Acyl carrier protein + CO2  (cytosol)

4. Beta-ketoacyl-ACP synthase (2), EC 2.3.1.180
   Acetyl-CoA + H+ + Malonyl-[acyl-carrier protein] -> Acetoacetyl-ACP + CO2 + CoA  (cytosol)